Generic genome-scale metabolic model of Homo sapiens (WalhoutLab/eFPA): Dietary fiber binding
Organism: Homo sapiens
12 reactions.

- glycocholate + Beta-Glucans -> Beta Glucan-Glycocholate Complex in the extracellular. Binding of Betaglucans with Glycocholate, no gene assigned. PMID 17251929.
- taurocholate + Beta-Glucans -> Beta Glucan-Taurocholic Acid Complex in the extracellular. Binding of Betaglucans with Taurocholate, no gene assigned. PMID 17251929.
- Beta-Glucans + taurodeoxycholate -> Beta Glucan-Taurodeoxycholic Acid Complex in the extracellular. Binding of Betaglucans with Taurodeoxycholate, no gene assigned. PMID 17251929.
- 3alpha,12alpha-dihydroxy-5beta-cholanate + Gums -> Guar Gum-Deoxyxholic Acid Complex in the extracellular. Binding of Guar Gums with Deoxyxholic Acid, no gene assigned. PMID 21611850, 7825524.
- glycocholate + Gums -> Guar Gum-Glycocholate Complex in the extracellular. Binding of Guar Gums with Glycocholate, no gene assigned. PMID 21611850, 7825524.
- taurocholate + Gums -> Guar Gum-Taurocholic Acid Complex in the extracellular. Binding of Guar Gums with Taurocholate, no gene assigned. PMID 21611850, 7825524.
- H+ + 3alpha,12alpha-dihydroxy-5beta-cholanate + Pectin -> Pectin-Deoxycholic Acid Complex in the extracellular. Binding of Pectins with Deoxycholic Acid, no gene assigned. PMID 16925468, 12537466, 9808647.
- glycocholate + H+ + Pectin -> Pectin-Glycocholate Complex in the extracellular. Binding of Pectins with Glycocholate, no gene assigned. PMID 16925468, 12537466, 9808647.
- H+ + taurocholate + Pectin -> Pectin-Taurocholic Acid Complex in the extracellular. Binding of Pectins with Taurocholate, no gene assigned. PMID 16925468, 12537466, 9808647.
- glycocholate + Psyllium -> Psillium-Glycocholic Acid Complex in the extracellular. Binding of Psyllium with Glycocholate, no gene assigned.
- taurocholate + Psyllium -> Psyllium-Taurocholic Acid Complex in the extracellular. Binding of Psyllium with Taurocholate, no gene assigned.
- taurodeoxycholate + Psyllium -> Psyllium-Taurodeoxycholic Acid Complex in the extracellular. Binding of Psyllium with Taurodeoxycholate, no gene assigned.